ArabidopsisCoreModel (emilpaulitz/PCM): sucrose degradation
Organism: an organism or community that the file does not name
3 reactions and 9 genes.

1. Suc synthase (SucS_c), EC 2.4.1.13
   Uridine diphosphate + Sucrose <=> UDP-Glucose + D-Fructose  (cytosol)
   Genes: SUS1 or SUS2 or SUS4

2. Fructokinase (FrcK_c), EC 2.7.1.4
   ATP + D-Fructose => ADP + H+ + D-Fructose 6-phosphate  (cytosol)
   Genes: FLN1 or HXK2 or At2g31390 or At3g59480

3. Fructofuranosidase (FrcFD_c), EC 3.2.1.26
   H2O + Sucrose => D-Glucose + D-Fructose  (cytosol)
   Genes: CINV1 or CINV2

Genes: SUS1, SUS2, SUS4, CINV1, CINV2, FLN1, HXK2, At2g31390, At3g59480